AGORA2 Salmonella enterica subsp enterica serovar Typhi str P stx 12: Glycerophospholipid metabolism (part 2 of 2)
Organism: Salmonella enterica subsp enterica serovar Typhi str P stx 12
207 reactions and 64 genes.

reaction | equation | compartment | EC | gene rule | PMID
anteisoheptadecanoyl-phosphatidylserine decarboxylase | H+ + Phosphatidylserine (14-methyl-hexadecanoyl, anteiso-C17) -> CO2 + Phosphatidylethanolamine (14-methyl-hexadecanoyl, anteiso-C17) | cytosol | 4.1.1.65 | STBHUCCB_RS22400 | -
isotetradecanoyl-glycerol-3-phosphate O-acyltransferase | Glycerol 3-phosphate + H+ + fa1coa,Iso-C14:0 CoA Isotetradecanoyl-CoA -> 1-isotetradecanoyl-sn-glycerol 3-phosphate (12-methyl-tridecanoyl, iso-C14) + CoA | cytosol | 2.3.1.15 | (WP_001272784.1 or STBHUCCB_RS21055) or (STBHUCCB_RS15860 and STBHUCCB_RS08805) | -
isotetradecanoyl-1-acylglycerol-3-phosphate O-acyltransferase | 1-isotetradecanoyl-sn-glycerol 3-phosphate (12-methyl-tridecanoyl, iso-C14) + fa1coa,Iso-C14:0 CoA Isotetradecanoyl-CoA -> CoA + H+ + 1,2-diisotetradecanoyl-sn-glycerol 3-phosphate (12-methyl-tridecanoyl, iso-C14) | cytosol | 2.3.1.51 | WP_000965730.1 or STBHUCCB_RS15690 | -
isotetradecanoyl-phosphatidate cytidylyltransferase | CTP + H+ + 1,2-diisotetradecanoyl-sn-glycerol 3-phosphate (12-methyl-tridecanoyl, iso-C14) -> CDP-1,2-diisotetradecanoylglycerol (12-methyl-tridecanoyl, iso-C14) + Diphosphate | cytosol | 2.7.7.41 | WP_000922422.1 or STBHUCCB_RS01120 | -
isotetradecanoyl-CDPdiacylglycerolsn-glycerol-3-phosphate 3-phosphatidyltransferase | CDP-1,2-diisotetradecanoylglycerol (12-methyl-tridecanoyl, iso-C14) + Glycerol 3-phosphate -> CMP + H+ + Phosphatidylglycerophosphate (12-methyltridecanoyl, iso-C14) | cytosol | 2.7.8.5 | STBHUCCB_RS04775 or WP_001160192.1 | -
isotetradecanoyl-Phosphatidylglycerophosphate phosphohydrolase | H2O + Phosphatidylglycerophosphate (12-methyltridecanoyl, iso-C14) -> Phosphatidylglycerol (12-methyltridecanoyl, iso-C14) + phosphate | cytosol | 3.1.3.27 | (WP_000154063.1 or STBHUCCB_RS12430) or (STBHUCCB_RS08275 or WP_000948651.1) | -
isotetradecanoyl-CDPdiacylglycerol-serine O-phosphatidyltransferase | CDP-1,2-diisotetradecanoylglycerol (12-methyl-tridecanoyl, iso-C14) + L-serine -> CMP + H+ + Phosphatidylserine (12-methyl-tridecanoyl, iso-C14) | cytosol | 2.7.8.8 | STBHUCCB_RS01300 | -
isotetradecanoyl-phosphatidylserine decarboxylase | H+ + Phosphatidylserine (12-methyl-tridecanoyl, iso-C14) -> CO2 + Phosphatidylethanolamine (12-methyl-tridecanoyl, iso-C14) | cytosol | 4.1.1.65 | STBHUCCB_RS22400 | -
isopentadecanoyl-glycerol-3-phosphate O-acyltransferase | Glycerol 3-phosphate + H+ + fa3coa,Iso-C15:0 CoA Isopentadecanoyl-CoA -> 1-isopentadecanoyl-sn-glycerol 3-phosphate (13-methyl-tetradecanoyl, iso-C15) + CoA | cytosol | 2.3.1.15 | (STBHUCCB_RS21055 or WP_001272784.1) or (STBHUCCB_RS15860 and STBHUCCB_RS08805) | -
isopentadecanoyl-1-acylglycerol-3-phosphate O-acyltransferase | 1-isopentadecanoyl-sn-glycerol 3-phosphate (13-methyl-tetradecanoyl, iso-C15) + fa3coa,Iso-C15:0 CoA Isopentadecanoyl-CoA -> CoA + H+ + 1,2-diisopentadecanoyl-sn-glycerol 3-phosphate (13-methyl-tetradecanoyl, iso-C15) | cytosol | 2.3.1.51 | WP_000965730.1 or STBHUCCB_RS15690 | -
isopentadecanoyl-phosphatidate cytidylyltransferase | CTP + H+ + 1,2-diisopentadecanoyl-sn-glycerol 3-phosphate (13-methyl-tetradecanoyl, iso-C15) -> CDP-1,2-diisopentadecanoylglycerol (13-methyl-tetradecanoyl, iso-C15) + Diphosphate | cytosol | 2.7.7.41 | WP_000922422.1 or STBHUCCB_RS01120 | -
isopentadecanoyl-CDPdiacylglycerolsn-glycerol-3-phosphate 3-phosphatidyltransferase | CDP-1,2-diisopentadecanoylglycerol (13-methyl-tetradecanoyl, iso-C15) + Glycerol 3-phosphate -> CMP + H+ + Phosphatidylglycerophosphate (13-methyltetradecanoyl, iso-C15) | cytosol | 2.7.8.5 | WP_001160192.1 or STBHUCCB_RS04775 | -
isopentadecanoyl-Phosphatidylglycerophosphate phosphohydrolase | H2O + Phosphatidylglycerophosphate (13-methyltetradecanoyl, iso-C15) -> Phosphatidylglycerol (13-methyltetradecanoyl, iso-C15) + phosphate | cytosol | 3.1.3.27 | (STBHUCCB_RS12430 or WP_000154063.1) or (STBHUCCB_RS08275 or WP_000948651.1) | -
isopentadecanoyl-CDPdiacylglycerol-serine O-phosphatidyltransferase | CDP-1,2-diisopentadecanoylglycerol (13-methyl-tetradecanoyl, iso-C15) + L-serine -> CMP + H+ + Phosphatidylserine (13-methyl-tetradecanoyl, iso-C15) | cytosol | 2.7.8.8 | STBHUCCB_RS01300 | -
isopentadecanoyl-phosphatidylserine decarboxylase | H+ + Phosphatidylserine (13-methyl-tetradecanoyl, iso-C15) -> CO2 + Phosphatidylethanolamine (13-methyl-tetradecanoyl, iso-C15) | cytosol | 4.1.1.65 | STBHUCCB_RS22400 | -
isohexadecanoyl-glycerol-3-phosphate O-acyltransferase | Glycerol 3-phosphate + H+ + fa6coa,Iso-C16:0 CoA Isohexadecanoyl-CoA -> 1-isohexadecanoyl-sn-glycerol 3-phosphate (14-methyl-pentadecanoyl, iso-C16) + CoA | cytosol | 2.3.1.15 | (WP_001272784.1 or STBHUCCB_RS21055) or (STBHUCCB_RS15860 and STBHUCCB_RS08805) | -
isohexadecanoyl-1-acylglycerol-3-phosphate O-acyltransferase | 1-isohexadecanoyl-sn-glycerol 3-phosphate (14-methyl-pentadecanoyl, iso-C16) + fa6coa,Iso-C16:0 CoA Isohexadecanoyl-CoA -> CoA + H+ + 1,2-diisohexadecanoyl-sn-glycerol 3-phosphate (14-methyl-pentadecanoyl, iso-C16) | cytosol | 2.3.1.51 | STBHUCCB_RS15690 or WP_000965730.1 | -
isohexadecanoyl-phosphatidate cytidylyltransferase | CTP + H+ + 1,2-diisohexadecanoyl-sn-glycerol 3-phosphate (14-methyl-pentadecanoyl, iso-C16) -> CDP-1,2-diisohexadecanoylglycerol (14-methyl-pentadecanoyl, iso-C16) + Diphosphate | cytosol | 2.7.7.41 | STBHUCCB_RS01120 or WP_000922422.1 | -
isohexadecanoyl-CDPdiacylglycerolsn-glycerol-3-phosphate 3-phosphatidyltransferase | CDP-1,2-diisohexadecanoylglycerol (14-methyl-pentadecanoyl, iso-C16) + Glycerol 3-phosphate -> CMP + H+ + Phosphatidylglycerophosphate (14-methylpentadecanoyl, iso-C16) | cytosol | 2.7.8.5 | WP_001160192.1 or STBHUCCB_RS04775 | -
isohexadecanoyl-Phosphatidylglycerophosphate phosphohydrolase | H2O + Phosphatidylglycerophosphate (14-methylpentadecanoyl, iso-C16) -> Phosphatidylglycerol (14-methylpentadecanoyl, iso-C16) + phosphate | cytosol | 3.1.3.27 | (STBHUCCB_RS12430 or WP_000154063.1) or (STBHUCCB_RS08275 or WP_000948651.1) | -
isohexadecanoyl-CDPdiacylglycerol-serine O-phosphatidyltransferase | CDP-1,2-diisohexadecanoylglycerol (14-methyl-pentadecanoyl, iso-C16) + L-serine -> CMP + H+ + Phosphatidylserine (14-methyl-pentadecanoyl, iso-C16) | cytosol | 2.7.8.8 | STBHUCCB_RS01300 | -
isohexadecanoyl-phosphatidylserine decarboxylase | H+ + Phosphatidylserine (14-methyl-pentadecanoyl, iso-C16) -> CO2 + Phosphatidylethanolamine (14-methyl-pentadecanoyl, iso-C16) | cytosol | 4.1.1.65 | STBHUCCB_RS22400 | -
isoheptadecanoyl-glycerol-3-phosphate O-acyltransferase | Glycerol 3-phosphate + fa11coa, Iso-C17:0 CoA Isoheptadecanoyl-CoA -> 1-isoheptadecanoyl-sn-glycerol 3-phosphate (15-methyl-hexadecanoyl, iso-C17) + CoA | cytosol | 2.3.1.15 | (STBHUCCB_RS21055 or WP_001272784.1) or (STBHUCCB_RS08805 and STBHUCCB_RS15860) | -
isoheptadecanoyl-1-acylglycerol-3-phosphate O-acyltransferase | 1-isoheptadecanoyl-sn-glycerol 3-phosphate (15-methyl-hexadecanoyl, iso-C17) + fa11coa, Iso-C17:0 CoA Isoheptadecanoyl-CoA -> CoA + 1,2-diisoheptadecanoyl-sn-glycerol 3-phosphate (15-methyl-hexadecanoyl, iso-C17) | cytosol | 2.3.1.51 | STBHUCCB_RS15690 or WP_000965730.1 | -
isoheptadecanoyl-phosphatidate cytidylyltransferase | CTP + H+ + 1,2-diisoheptadecanoyl-sn-glycerol 3-phosphate (15-methyl-hexadecanoyl, iso-C17) -> CDP-1,2-diisoheptadecanoylglycerol (15-methyl-hexadecanoyl, iso-C17) + Diphosphate | cytosol | 2.7.7.41 | WP_000922422.1 or STBHUCCB_RS01120 | -
isoheptadecanoyl-CDPdiacylglycerolsn-glycerol-3-phosphate 3-phosphatidyltransferase | CDP-1,2-diisoheptadecanoylglycerol (15-methyl-hexadecanoyl, iso-C17) + Glycerol 3-phosphate -> CMP + H+ + Phosphatidylglycerophosphate (15-methyl-hexadecanoyl, iso-C17) | cytosol | 2.7.8.5 | STBHUCCB_RS04775 or WP_001160192.1 | -
isoheptadecanoyl-Phosphatidylglycerophosphate phosphohydrolase | H2O + Phosphatidylglycerophosphate (15-methyl-hexadecanoyl, iso-C17) -> Phosphatidylglycerol (15-methyl-hexadecanoyl, iso-C17) + phosphate | cytosol | 3.1.3.27 | (WP_000154063.1 or STBHUCCB_RS12430) or (WP_000948651.1 or STBHUCCB_RS08275) | -
isoheptadecanoyl-CDPdiacylglycerol-serine O-phosphatidyltransferase | CDP-1,2-diisoheptadecanoylglycerol (15-methyl-hexadecanoyl, iso-C17) + L-serine -> CMP + H+ + Phosphatidylserine (15-methyl-hexadecanoyl, iso-C17) | cytosol | 2.7.8.8 | STBHUCCB_RS01300 | -
isoheptadecanoyl-phosphatidylserine decarboxylase | H+ + Phosphatidylserine (15-methyl-hexadecanoyl, iso-C17) -> CO2 + Phosphatidylethanolamine (15-methyl-hexadecanoyl, iso-C17) | cytosol | 4.1.1.65 | STBHUCCB_RS22400 | -
Glycerol-3-Phosphate Dehydrogenase (NAD) | Glycerol 3-phosphate + NAD+ <-> Dihydroxyacetone phosphate + H+ + NADH | cytosol | 1.1.1.94 | STBHUCCB_RS19425 or STBHUCCB_RS19425 | -
Alkaline Phosphatase | Dihydroxyacetone phosphate + H2O -> glycerone + phosphate | cytosol | 3.1.3.1 | WP_000985571.1 or WP_000217910.1 | -
Acyl-CoA:glycerone-phosphate O-acyltransferase | Acyl coenzyme A + Dihydroxyacetone phosphate <-> 1-acylglycerone 3-phosphate(2-) + CoA + H+ | cytosol | - | WP_001122765.1 or STBHUCCB_RS20900 | -
glycerol-3-phosphate dehydrogenase (NADP) | Glycerol 3-phosphate + NADP+ -> Dihydroxyacetone phosphate + H+ + NADPH | cytosol | 1.1.1.94 | STBHUCCB_RS19425 or STBHUCCB_RS19425 | -
glycerol-3-phosphate dehydrogenase (ubiquinone-8) | Glycerol 3-phosphate + Ubiquinone-8 -> Dihydroxyacetone phosphate + Ubiquinol-8 | cytosol | 1.1.99.5 | WP_000448178.1 | -
glycerol-3-phosphate dehydrogenase (menaquinone-8) | Glycerol 3-phosphate + Menaquinone 8 -> Dihydroxyacetone phosphate + Menaquinol 8 | cytosol | 1.1.99.5 | STBHUCCB_RS20275 or ((STBHUCCB_RS02940 or WP_000667159.1) and STBHUCCB_RS02945) | -
glycerol-3-phosphate dehydrogenase (demethylmenaquinone-8) | 2-Demethylmenaquinone 8 + Glycerol 3-phosphate -> 2-Demethylmenaquinol 8 + Dihydroxyacetone phosphate | cytosol | 1.1.99.5 | STBHUCCB_RS20275 or (STBHUCCB_RS02945 and (WP_000667159.1 or STBHUCCB_RS02940)) | -
glycerol 3 phosphate dehydrogenase FAD irreversible | FAD + Glycerol 3-phosphate -> Dihydroxyacetone phosphate + FADH2 | cytosol | - | (WP_000667159.1 or STBHUCCB_RS02940) or STBHUCCB_RS20275 or STBHUCCB_RS02945 or WP_000448178.1 | -
Phosphatidylserine syntase (n-C14:0) | CDP-1,2-ditetradecanoylglycerol + L-serine -> CMP + H+ + phosphatidylserine (ditetradecanoyl, n-C14:0) | cytosol | 2.7.8.8 | STBHUCCB_RS01300 | -
Phosphatidylserine decarboxylase (n-C14:0) | H+ + phosphatidylserine (ditetradecanoyl, n-C14:0) -> CO2 + phosphatidylethanolamine (ditetradecanoyl, n-C14:0) | cytosol | 4.1.1.65 | STBHUCCB_RS22400 | -
N-Acyl-L-amino-acid amidohydrolase | N-Acyl-L-amino acid + H2O <-> R total + H+ + L-2-Amino acid | cytosol | - | WP_001277830.1 | -
CDP-choline:1-alkyl-2-acetylglycerol cholinephosphotransferase | 1-Alkyl-2-acetyl-sn-glycerol + CDPcholine <-> 2-Acetyl-1-alkyl-sn-glycero-3-phosphocholine + CMP + H+ | cytosol | - | WP_000052221.1 | -
6-carboxyhexanoate-CoA ligase | ATP + CoA + Pimelate -> AMP + Pimeloyl-CoA + Diphosphate | cytosol | 6.2.1.14 | - | -
diacylglycerol kinase (n-C12:0) | 1,2-Diacyl-sn-glycerol (didodecanoyl, n-C12:0) + ATP -> ADP + H+ + 1,2-didodecanoyl-sn-glycerol 3-phosphate | cytosol | 2.7.1.107 | WP_000002902.1 or STBHUCCB_RS21060 | -
diacylglycerol kinase (n-C14:0) | 1,2-Diacyl-sn-glycerol (ditetradecanoyl, n-C14:0) + ATP -> ADP + H+ + 1,2-ditetradecanoyl-sn-glycerol 3-phosphate | cytosol | 2.7.1.107 | STBHUCCB_RS21060 or WP_000002902.1 | -
diacylglycerol kinase (n-C14:1) | 1,2-Diacyl-sn-glycerol (ditetradec-7-enoyl, n-C14:1) + ATP -> ADP + H+ + 1,2-ditetradec-7-enoyl-sn-glycerol 3-phosphate | cytosol | 2.7.1.107 | STBHUCCB_RS21060 or WP_000002902.1 | -
diacylglycerol kinase (n-C16:0) | 1,2-Diacyl-sn-glycerol (dihexadecanoyl, n-C16:0) + ATP -> ADP + H+ + 1,2-dihexadecanoyl-sn-glycerol 3-phosphate | cytosol | 2.7.1.107 | STBHUCCB_RS21060 or WP_000002902.1 | -
diacylglycerol kinase (n-C16:1) | 1,2-Diacyl-sn-glycerol (dihexadec-9-enoyl, n-C16:1) + ATP -> ADP + H+ + 1,2-dihexadec-9-enoyl-sn-glycerol 3-phosphate | cytosol | 2.7.1.107 | WP_000002902.1 or STBHUCCB_RS21060 | -
diacylglycerol kinase (n-C18:0) | 1,2-Diacyl-sn-glycerol (dioctadecanoyl, n-C18:0) + ATP -> ADP + H+ + 1,2-dioctadecanoyl-sn-glycerol 3-phosphate | cytosol | 2.7.1.107 | WP_000002902.1 or STBHUCCB_RS21060 | -
diacylglycerol kinase (n-C18:1) | 1,2-Diacyl-sn-glycerol (dioctadec-11-enoyl, n-C18:1) + ATP -> ADP + H+ + 1,2-dioctadec-11-enoyl-sn-glycerol 3-phosphate | cytosol | 2.7.1.107 | WP_000002902.1 or STBHUCCB_RS21060 | -
Ethanolamine-Phosphate Cytidylyltransferase | (2-Aminoethyl)phosphonate + CTP + H+ -> CMP-2-aminoethylphosphonate + Diphosphate | cytosol | 2.7.7.14 | STBHUCCB_RS11340 | -
Glycerophosphodiester Phosphodiesterase (Glycerophosphocholine) | sn-Glycero-3-phosphocholine + H2O -> Choline + Glycerol 3-phosphate + H+ | cytosol | 3.1.4.2, 3.1.4.46 | (WP_000073552.1 or STBHUCCB_RS20180 or WP_000858949.1) or STBHUCCB_RS02955 | -
Choline dehydrogenase (NADP) | Choline + NADP+ <-> betaine aldehyde + H+ + NADPH | cytosol | - | STBHUCCB_RS07560 or STBHUCCB_RS08465 or WP_000864933.1 or WP_000787713.1 | -
Phosphatidylcholine:Sterol O-Acyltransferase | cholesterol + Phosphatidylcholine -> lysophosphatidylcholine + cholesterol ester | cytosol | 2.3.1.43 | STBHUCCB_RS10670 or WP_000118943.1 | -
Lysolecithin 2,3-acylmutase | 2-Acyl-Sn-Glycero-3-Phosphocholine <-> lysophosphatidylcholine | cytosol | - | WP_000071169.1 or STBHUCCB_RS16280 | -
anteisoheptadecanoyl-Diacylglycerol kinase | 1,2-Dianteisoheptadecanoyl-sn-glycerol + ATP -> ADP + H+ + 1,2-dianteisoheptadecanoyl-sn-glycerol 3-phosphate (14-methyl-hexadecanoyl, anteiso-C17) | cytosol | 2.7.1.107 | WP_000002902.1 or STBHUCCB_RS21060 | -
anteisopentadecanoyl-Diacylglycerol kinase | 1,2-Dianteisopentadecanoyl-sn-glycerol + ATP -> ADP + H+ + 1,2-dianteisopentadecanoyl-sn-glycerol 3-phosphate (12-methyl-tetradecanoyl, anteiso-C15) | cytosol | 2.7.1.107 | WP_000002902.1 or STBHUCCB_RS21060 | -
isoheptadecanoyl-Diacylglycerol kinase | 1,2-Diisoheptadecanoyl-sn-glycerol + ATP -> ADP + H+ + 1,2-diisoheptadecanoyl-sn-glycerol 3-phosphate (15-methyl-hexadecanoyl, iso-C17) | cytosol | 2.7.1.107 | STBHUCCB_RS21060 or WP_000002902.1 | -
isohexadecanoyl-Diacylglycerol kinase | 1,2-Diisohexadecanoyl-sn-glycerol + ATP -> ADP + H+ + 1,2-diisohexadecanoyl-sn-glycerol 3-phosphate (14-methyl-pentadecanoyl, iso-C16) | cytosol | 2.7.1.107 | STBHUCCB_RS21060 or WP_000002902.1 | -
isopentadecanoyl-Diacylglycerol kinase | 1,2-Diisopentadecanoyl-sn-glycerol + ATP -> ADP + H+ + 1,2-diisopentadecanoyl-sn-glycerol 3-phosphate (13-methyl-tetradecanoyl, iso-C15) | cytosol | 2.7.1.107 | STBHUCCB_RS21060 or WP_000002902.1 | -
isotetradecanoyl-Diacylglycerol kinase | 1,2-Diisotetradecanoyl-sn-glycerol + ATP -> ADP + H+ + 1,2-diisotetradecanoyl-sn-glycerol 3-phosphate (12-methyl-tridecanoyl, iso-C14) | cytosol | 2.7.1.107 | STBHUCCB_RS21060 or WP_000002902.1 | -
Lysophospholipase L1 (2-acylglycerophosphoethanolamine, n-C12:0) | 1-Acyl-sn-glycero-3-phosphoethanolamine (n-C12:0) + H2O -> laurate + sn-Glycero-3-phosphoethanolamine + H+ | cytosol | 3.1.1.5 | STBHUCCB_RS16940 or WP_000487681.1 | -
Glycerophosphodiester phosphodiesterase (Glycerophosphoethanolamine) | sn-Glycero-3-phosphoethanolamine + H2O -> Ethanolamine + Glycerol 3-phosphate + H+ | cytosol | 3.1.4.46 | (WP_000858949.1 or WP_000073552.1 or STBHUCCB_RS20180) or STBHUCCB_RS02955 | -
Lysophospholipase L1 (2-acylglycerophosphoethanolamine, n-C14:0) | 1-Acyl-sn-glycero-3-phosphoethanolamine (n-C14:0) + H2O -> sn-Glycero-3-phosphoethanolamine + H+ + tetradecanoate (n-C14:0) | cytosol | 3.1.1.5 | WP_000487681.1 or STBHUCCB_RS16940 | -
Lysophospholipase L1 (2-acylglycerophosphoethanolamine, n-C14:1) | 1-Acyl-sn-glycero-3-phosphoethanolamine (n-C14:1) + H2O -> sn-Glycero-3-phosphoethanolamine + H+ + tetradecenoate (n-C14:1) | cytosol | 3.1.1.5 | STBHUCCB_RS16940 or WP_000487681.1 | -
Lysophospholipase L1 (2-acylglycerophosphoethanolamine, n-C16:0) | 1-Acyl-sn-glycero-3-phosphoethanolamine (n-C16:0) + H2O -> sn-Glycero-3-phosphoethanolamine + H+ + Hexadecanoate (n-C16:0) | cytosol | 3.1.1.5 | WP_000487681.1 or STBHUCCB_RS16940 | -
Lysophospholipase L1 (2-acylglycerophosphoethanolamine, n-C16:1) | 1-Acyl-sn-glycero-3-phosphoethanolamine (n-C16:1) + H2O -> sn-Glycero-3-phosphoethanolamine + H+ + Hexadecenoate (n-C16:1) | cytosol | 3.1.1.5 | STBHUCCB_RS16940 or WP_000487681.1 | -
Lysophospholipase L1 (2-acylglycerophosphoethanolamine, n-C18:0) | 1-Acyl-sn-glycero-3-phosphoethanolamine (n-C18:0) + H2O -> sn-Glycero-3-phosphoethanolamine + H+ + octadecanoate (n-C18:0) | cytosol | 3.1.1.5 | STBHUCCB_RS16940 or WP_000487681.1 | -
Lysophospholipase L1 (2-acylglycerophosphoethanolamine, n-C18:1) | 1-Acyl-sn-glycero-3-phosphoethanolamine (n-C18:1) + H2O -> sn-Glycero-3-phosphoethanolamine + H+ + octadecenoate (n-C18:1) | cytosol | 3.1.1.5 | WP_000487681.1 or STBHUCCB_RS16940 | -
Lysophospholipase L1 (2-acylglycerophosphoglycerol, n-C12:0) | 1-Acyl-sn-glycero-3-phosphoglycerol (n-C12:0) + H2O -> laurate + Glycerophosphoglycerol + H+ | cytosol | 3.1.1.5 | STBHUCCB_RS16940 or WP_000487681.1 | -
Glycerophosphodiester phosphodiesterase (Glycerophosphoglycerol) | Glycerophosphoglycerol + H2O -> Glycerol 3-phosphate + Glycerol + H+ | cytosol | 3.1.4.46 | (WP_000858949.1 or STBHUCCB_RS20180 or WP_000073552.1) or STBHUCCB_RS02955 | -
Lysophospholipase L1 (2-acylglycerophosphoglycerol, n-C14:0) | 1-Acyl-sn-glycero-3-phosphoglycerol (n-C14:0) + H2O -> Glycerophosphoglycerol + H+ + tetradecanoate (n-C14:0) | cytosol | 3.1.1.5 | WP_000487681.1 or STBHUCCB_RS16940 | -
Lysophospholipase L1 (2-acylglycerophosphoglycerol, n-C14:1) | 1-Acyl-sn-glycero-3-phosphoglycerol (n-C14:1) + H2O -> Glycerophosphoglycerol + H+ + tetradecenoate (n-C14:1) | cytosol | 3.1.1.5 | STBHUCCB_RS16940 or WP_000487681.1 | -
Lysophospholipase L1 (2-acylglycerophosphoglycerol, n-C16:0) | 1-Acyl-sn-glycero-3-phosphoglycerol (n-C16:0) + H2O -> Glycerophosphoglycerol + H+ + Hexadecanoate (n-C16:0) | cytosol | 3.1.1.5 | WP_000487681.1 or STBHUCCB_RS16940 | -
Lysophospholipase L1 (2-acylglycerophosphoglycerol, n-C16:1) | 1-Acyl-sn-glycero-3-phosphoglycerol (n-C16:1) + H2O -> Glycerophosphoglycerol + H+ + Hexadecenoate (n-C16:1) | cytosol | 3.1.1.5 | STBHUCCB_RS16940 or WP_000487681.1 | -
Lysophospholipase L1 (2-acylglycerophosphoglycerol, n-C18:0) | 1-Acyl-sn-glycero-3-phosphoglycerol (n-C18:0) + H2O -> Glycerophosphoglycerol + H+ + octadecanoate (n-C18:0) | cytosol | 3.1.1.5 | STBHUCCB_RS16940 or WP_000487681.1 | -
Lysophospholipase L1 (2-acylglycerophosphoglycerol, n-C18:1) | 1-Acyl-sn-glycero-3-phosphoglycerol (n-C18:1) + H2O -> Glycerophosphoglycerol + H+ + octadecenoate (n-C18:1) | cytosol | 3.1.1.5 | STBHUCCB_RS16940 or WP_000487681.1 | -
Lysophospholipase L2 (2-acylglycerophosphotidate, n-C12:0) | 2-dodecanoyl-sn-glycerol 3-phosphate + H2O -> laurate + Glycerol 3-phosphate + 2 H+ | cytosol | 3.1.1.5 | WP_000487681.1 or STBHUCCB_RS16940 | -
Lysophospholipase L2 (2-acylglycerophosphotidate, n-C14:0) | 2-tetradecanoyl-sn-glycerol 3-phosphate + H2O -> Glycerol 3-phosphate + 2 H+ + tetradecanoate (n-C14:0) | cytosol | 3.1.1.5 | STBHUCCB_RS16940 or WP_000487681.1 | -
Lysophospholipase L2 (2-acylglycerophosphotidate, n-C14:1) | 2-tetradec-7-enoyl-sn-glycerol 3-phosphate + H2O -> Glycerol 3-phosphate + 2 H+ + tetradecenoate (n-C14:1) | cytosol | 3.1.1.5 | STBHUCCB_RS16940 or WP_000487681.1 | -
Lysophospholipase L2 (2-acylglycerophosphotidate, n-C16:0) | 2-hexadecanoyl-sn-glycerol 3-phosphate + H2O -> Glycerol 3-phosphate + 2 H+ + Hexadecanoate (n-C16:0) | cytosol | 3.1.1.5 | STBHUCCB_RS16940 or WP_000487681.1 | -
Lysophospholipase L2 (2-acylglycerophosphotidate, n-C16:1) | 2-hexadec-9-enoyl-sn-glycerol 3-phosphate + H2O -> Glycerol 3-phosphate + 2 H+ + Hexadecenoate (n-C16:1) | cytosol | 3.1.1.5 | STBHUCCB_RS16940 or WP_000487681.1 | -
Lysophospholipase L2 (2-acylglycerophosphotidate, n-C18:0) | 2-octadecanoyl-sn-glycerol 3-phosphate + H2O -> Glycerol 3-phosphate + 2 H+ + octadecanoate (n-C18:0) | cytosol | 3.1.1.5 | STBHUCCB_RS16940 or WP_000487681.1 | -
Lysophospholipase L2 (2-acylglycerophosphotidate, n-C18:1) | 2-octadec-11-enoyl-sn-glycerol 3-phosphate + H2O -> Glycerol 3-phosphate + 2 H+ + octadecenoate (n-C18:1) | cytosol | 3.1.1.5 | STBHUCCB_RS16940 or WP_000487681.1 | -
Lysophospholipase L2 (2-acylglycerophosphoethanolamine, n-C12:0) | 2-Acyl-sn-glycero-3-phosphoethanolamine (n-C12:0) + H2O -> laurate + sn-Glycero-3-phosphoethanolamine + H+ | cytosol | 3.1.1.5 | STBHUCCB_RS16940 or WP_000487681.1 | -
Lysophospholipase L2 (2-acylglycerophosphoethanolamine, n-C14:0) | 2-Acyl-sn-glycero-3-phosphoethanolamine (n-C14:0) + H2O -> sn-Glycero-3-phosphoethanolamine + H+ + tetradecanoate (n-C14:0) | cytosol | 3.1.1.5 | WP_000487681.1 or STBHUCCB_RS16940 | -
Lysophospholipase L2 (2-acylglycerophosphoethanolamine, n-C14:1) | 2-Acyl-sn-glycero-3-phosphoethanolamine (n-C14:1) + H2O -> sn-Glycero-3-phosphoethanolamine + H+ + tetradecenoate (n-C14:1) | cytosol | 3.1.1.5 | STBHUCCB_RS16940 or WP_000487681.1 | -
Lysophospholipase L2 (2-acylglycerophosphoethanolamine, n-C16:0) | 2-Acyl-sn-glycero-3-phosphoethanolamine (n-C16:0) + H2O -> sn-Glycero-3-phosphoethanolamine + H+ + Hexadecanoate (n-C16:0) | cytosol | 3.1.1.5 | STBHUCCB_RS16940 or WP_000487681.1 | -
Lysophospholipase L2 (2-acylglycerophosphoethanolamine, n-C16:1) | 2-Acyl-sn-glycero-3-phosphoethanolamine (n-C16:1) + H2O -> sn-Glycero-3-phosphoethanolamine + H+ + Hexadecenoate (n-C16:1) | cytosol | 3.1.1.5 | WP_000487681.1 or STBHUCCB_RS16940 | -
Lysophospholipase L2 (2-acylglycerophosphoethanolamine, n-C18:0) | 2-Acyl-sn-glycero-3-phosphoethanolamine (n-C18:0) + H2O -> sn-Glycero-3-phosphoethanolamine + H+ + octadecanoate (n-C18:0) | cytosol | 3.1.1.5 | WP_000487681.1 or STBHUCCB_RS16940 | -
Lysophospholipase L2 (2-acylglycerophosphoethanolamine, n-C18:1) | 2-Acyl-sn-glycero-3-phosphoethanolamine (n-C18:1) + H2O -> sn-Glycero-3-phosphoethanolamine + H+ + octadecenoate (n-C18:1) | cytosol | 3.1.1.5 | WP_000487681.1 or STBHUCCB_RS16940 | -
Lysophospholipase L2 (2-acylglycerophosphoglycerol, n-C12:0) | 2-Acyl-sn-glycero-3-phosphoglycerol (n-C12:0) + H2O -> laurate + Glycerophosphoglycerol + H+ | cytosol | 3.1.1.5 | STBHUCCB_RS16940 or WP_000487681.1 | -
Lysophospholipase L2 (2-acylglycerophosphoglycerol, n-C14:0) | 2-Acyl-sn-glycero-3-phosphoglycerol (n-C14:0) + H2O -> Glycerophosphoglycerol + H+ + tetradecanoate (n-C14:0) | cytosol | 3.1.1.5 | WP_000487681.1 or STBHUCCB_RS16940 | -
Lysophospholipase L2 (2-acylglycerophosphoglycerol, n-C14:1) | 2-Acyl-sn-glycero-3-phosphoglycerol (n-C14:1) + H2O -> Glycerophosphoglycerol + H+ + tetradecenoate (n-C14:1) | cytosol | 3.1.1.5 | STBHUCCB_RS16940 or WP_000487681.1 | -
Lysophospholipase L2 (2-acylglycerophosphoglycerol, n-C16:0) | 2-Acyl-sn-glycero-3-phosphoglycerol (n-C16:0) + H2O -> Glycerophosphoglycerol + H+ + Hexadecanoate (n-C16:0) | cytosol | 3.1.1.5 | STBHUCCB_RS16940 or WP_000487681.1 | -
Lysophospholipase L2 (2-acylglycerophosphoglycerol, n-C16:1) | 2-Acyl-sn-glycero-3-phosphoglycerol (n-C16:1) + H2O -> Glycerophosphoglycerol + H+ + Hexadecenoate (n-C16:1) | cytosol | 3.1.1.5 | STBHUCCB_RS16940 or WP_000487681.1 | -
Lysophospholipase L2 (2-acylglycerophosphoglycerol, n-C18:0) | 2-Acyl-sn-glycero-3-phosphoglycerol (n-C18:0) + H2O -> Glycerophosphoglycerol + H+ + octadecanoate (n-C18:0) | cytosol | 3.1.1.5 | STBHUCCB_RS16940 or WP_000487681.1 | -
Lysophospholipase L2 (2-acylglycerophosphoglycerol, n-C18:1) | 2-Acyl-sn-glycero-3-phosphoglycerol (n-C18:1) + H2O -> Glycerophosphoglycerol + H+ + octadecenoate (n-C18:1) | cytosol | 3.1.1.5 | STBHUCCB_RS16940 or WP_000487681.1 | -
Serine-phosphoethanolamine ethanolaminephosphohydrolase | H2O + Serine phosphoethanolamine <-> O-phosphonatoethanaminium(1-) + H+ + L-serine | cytosol | - | STBHUCCB_RS15740 | -
Phosphoethanolamine Cytidyltransferase | CTP + O-phosphonatoethanaminium(1-) + H+ -> CDP-ethanolamine(1-) + Diphosphate | cytosol | 2.7.7.14 | STBHUCCB_RS11340 | -
Alkyl Acylglycerol Phosphoethanolamine Transferase | 1-alkyl 2-acylglycerol + CDP-ethanolamine(1-) + H+ -> 1-alkyl 2-acylglycerol 3-phosphoethanolamine + CMP + H2O | cytosol | - | WP_000964138.1 or STBHUCCB_RS00650 | -
S-Adenosyl-L-Methionine:Ethanolamine-Phosphate N-Methyltransferase | S-Adenosyl-L-methionine + O-phosphonatoethanaminium(1-) <-> N-methylethanolaminium phosphate(1-) + S-Adenosyl-L-homocysteine + H+ | cytosol | 2.1.1.103 | WP_000138976.1 | -
CTP:N-methylethanolamine-phosphate cytidylyltransferase | N-methylethanolaminium phosphate(1-) + CTP + H+ <-> CDP-N-methylethanolamine + Diphosphate | cytosol | - | STBHUCCB_RS14345 or WP_000741649.1 | -